One subsystem of CONCOCT_32 (gzampieri/syntrophy), a genome-scale metabolic model of an organism or community that the file does not name: 5 reactions and 4 genes.
The model file names no subsystems; reactions are grouped by the subsystem or pathway that their identifiers have in BiGG, VMH, KEGG or MetaCyc, so a group may be only a fragment of its pathway.

reaction | equation | compartment | EC | gene rule | PMID
Copper-transporting ATPase | H2O [cytosol] + ATP [cytosol] + Cu2+ [cytosol] -> H+ [cytosol] + ADP [cytosol] + Phosphate [cytosol] + Cu2+ [extracellular space] | several | 3.6.3.-, 3.6.3.4, 3.A.3.-.- | CONCOCT_32__contig1515_553 | -
potassium irreversible transport via proton symporter | H+ [cytosol] + K+ [extracellular space] <-> H+ [extracellular space] + K+ [cytosol] | several | 2.A.37.-.- | - | -
Zn2+-exporting ATPase | H2O [cytosol] + ATP [cytosol] + Zn2+ [cytosol] -> H+ [cytosol] + ADP [cytosol] + Phosphate [cytosol] + Zn2+ [extracellular space] | several | 3.6.3.5, 7.2.2.j | CONCOCT_32__contig1515_172 or CONCOCT_32__contig1515_340 or CONCOCT_32__contig1515_553 or CONCOCT_32__contig1515_66 | -
zinc (Zn+2) transport out via proton antiport (periplasm) | Zn2+ [cytosol] + 2 H+ [extracellular space] <-> 2 H+ [cytosol] + Zn2+ [extracellular space] | several | - | - | -
Chloride/proton antiport | H+ [cytosol] + 2 Cl- [extracellular space] <-> H+ [extracellular space] + 2 Cl- [cytosol] | several | - | - | -

Subsystem: Inorganic Ion Transport and Metabolism